Glyoxylate and dicarboxylate metabolism in Gardnerella vaginalis
Subsystem of 2702.505 (emmamglass/bacterialvaginosis_interactions), a genome-scale metabolic model of Gardnerella vaginalis. It holds 3 reactions and 4 genes.
The model file names no subsystems; reactions are grouped by the subsystem or pathway that their identifiers have in BiGG, VMH, KEGG or MetaCyc, so a group may be only a fragment of its pathway.
Identifiers like hae:halTADL_3051 are KEGG genes, often of other species, which seem to stand in for this genome's matching genes.

- 10-Formyltetrahydrofolate + H2O <=> Formate + H+ + Tetrahydrofolate in the cytosol. Formyltetrahydrofolate Hydrolase (EC 3.5.1.10), encoded by hae:halTADL_3051.
- 1,2-Ethanediol + NAD <=> NADH + H+ + Glycolaldehyde in the cytosol. 1,2-Ethanediol:Nad+ Oxidoreductase (EC 1.1.1.77), encoded by gvh:HMPREF9231_0868.
- 2-Phosphoglycolate + H2O => Phosphate + Glycolate in the cytosol. Phosphoglycolate Phosphatase, Glyoxysomal (EC 3.1.3.18), encoded by gvg:HMPREF0421_20820 or cgy:CGLY_10085.